Fatty acid metabolism - Pseudarthrobacter sp. NIBRBAC000502771
KEGG pathway psni01212
Organism: Pseudarthrobacter sp. NIBRBAC000502771 (Prokaryotes > Bacteria > Actinomycetota > Pseudarthrobacter)
Projected from a reference pathway through KEGG orthologs, so not all of it need apply to this organism.
Class: Pathway map

[beta-Oxidation (module M00087, partly present)]
Step 1: Palmitoyl-CoA => trans-Hexadec-2-enoyl-CoA. Palmitoyl-CoA + FAD <=> trans-Hexadec-2-enoyl-CoA + FADH2 (R01279, EC 1.3.3.6). Catalysed by acyl-CoA oxidase: NIBR502771_15050.
Step 2: trans-Hexadec-2-enoyl-CoA <=> (S)-3-Hydroxyhexadecanoyl-CoA. (S)-3-Hydroxyhexadecanoyl-CoA <=> trans-Hexadec-2-enoyl-CoA + H2O (R04738, EC 4.2.1.17). Catalysed by enoyl-CoA hydratase: NIBR502771_02490.
Step 3: (S)-3-Hydroxyhexadecanoyl-CoA <=> 3-Oxopalmitoyl-CoA. Reaction R04737. No gene is listed for this step.
Step 4: 3-Oxopalmitoyl-CoA <=> Tetradecanoyl-CoA + Acetyl-CoA. Tetradecanoyl-CoA + Acetyl-CoA <=> CoA + 3-Oxopalmitoyl-CoA (R03991, EC 2.3.1.16). Catalysed by acetyl-CoA acyltransferase: NIBR502771_17255.
Step 5: Tetradecanoyl-CoA => trans-Tetradec-2-enoyl-CoA. Tetradecanoyl-CoA + FAD <=> trans-Tetradec-2-enoyl-CoA + FADH2 (R03990, EC 1.3.3.6). Catalysed by acyl-CoA oxidase: NIBR502771_15050.
Step 6: trans-Tetradec-2-enoyl-CoA <=> (S)-3-Hydroxytetradecanoyl-CoA. (S)-3-Hydroxytetradecanoyl-CoA <=> trans-Tetradec-2-enoyl-CoA + H2O (R04740, EC 4.2.1.17). Catalysed by enoyl-CoA hydratase: NIBR502771_02490.
Step 7: (S)-3-Hydroxytetradecanoyl-CoA <=> 3-Oxotetradecanoyl-CoA. Reaction R04739. No gene is listed for this step.
Step 8: 3-Oxotetradecanoyl-CoA <=> Lauroyl-CoA + Acetyl-CoA. Lauroyl-CoA + Acetyl-CoA <=> CoA + 3-Oxotetradecanoyl-CoA (R03858, EC 2.3.1.16). Catalysed by acetyl-CoA acyltransferase: NIBR502771_17255.
Step 9: Lauroyl-CoA => 2-trans-Dodecenoyl-CoA. Lauroyl-CoA + FAD <=> 2-trans-Dodecenoyl-CoA + FADH2 (R03857, EC 1.3.3.6). Catalysed by acyl-CoA oxidase: NIBR502771_15050.
Step 10: 2-trans-Dodecenoyl-CoA <=> (S)-3-Hydroxydodecanoyl-CoA. (S)-3-Hydroxydodecanoyl-CoA <=> 2-trans-Dodecenoyl-CoA + H2O (R04170, EC 4.2.1.17). Catalysed by enoyl-CoA hydratase: NIBR502771_02490.
Step 11: (S)-3-Hydroxydodecanoyl-CoA <=> 3-Oxododecanoyl-CoA. Reaction R04741. No gene is listed for this step.
Step 12: 3-Oxododecanoyl-CoA <=> Decanoyl-CoA + Acetyl-CoA. Decanoyl-CoA + Acetyl-CoA <=> CoA + 3-Oxododecanoyl-CoA (R04742, EC 2.3.1.16). Catalysed by acetyl-CoA acyltransferase: NIBR502771_17255.
Step 13: Decanoyl-CoA => trans-Dec-2-enoyl-CoA. Decanoyl-CoA + FAD <=> trans-Dec-2-enoyl-CoA + FADH2 (R04754, EC 1.3.3.6). Catalysed by acyl-CoA oxidase: NIBR502771_15050.
Step 14: trans-Dec-2-enoyl-CoA <=> (S)-Hydroxydecanoyl-CoA. (S)-Hydroxydecanoyl-CoA <=> trans-Dec-2-enoyl-CoA + H2O (R04744, EC 4.2.1.17). Catalysed by enoyl-CoA hydratase: NIBR502771_02490.
Step 15: (S)-Hydroxydecanoyl-CoA <=> 3-Oxodecanoyl-CoA. Reaction R04743. No gene is listed for this step.
Step 16: 3-Oxodecanoyl-CoA <=> Octanoyl-CoA + Acetyl-CoA. Octanoyl-CoA + Acetyl-CoA <=> CoA + 3-Oxodecanoyl-CoA (R03778, EC 2.3.1.16). Catalysed by acetyl-CoA acyltransferase: NIBR502771_17255.
Step 17: Octanoyl-CoA => trans-Oct-2-enoyl-CoA. Octanoyl-CoA + FAD <=> trans-Oct-2-enoyl-CoA + FADH2 (R03777, EC 1.3.3.6). Catalysed by acyl-CoA oxidase: NIBR502771_15050.
Step 18: trans-Oct-2-enoyl-CoA <=> (S)-3-Hydroxyoctanoyl-CoA. (S)-3-Hydroxyoctanoyl-CoA <=> trans-Oct-2-enoyl-CoA + H2O (R04746, EC 4.2.1.17). Catalysed by enoyl-CoA hydratase: NIBR502771_02490.
Step 19: (S)-3-Hydroxyoctanoyl-CoA <=> 3-Oxooctanoyl-CoA. Reaction R04745. No gene is listed for this step.
Step 20: 3-Oxooctanoyl-CoA <=> Hexanoyl-CoA + Acetyl-CoA. Hexanoyl-CoA + Acetyl-CoA <=> CoA + 3-Oxooctanoyl-CoA (R04747, EC 2.3.1.16). Catalysed by acetyl-CoA acyltransferase: NIBR502771_17255.
Step 21: Hexanoyl-CoA => trans-Hex-2-enoyl-CoA. Hexanoyl-CoA + FAD <=> trans-Hex-2-enoyl-CoA + FADH2 (R04751, EC 1.3.3.6). Catalysed by acyl-CoA oxidase: NIBR502771_15050.
Step 22: trans-Hex-2-enoyl-CoA <=> (S)-Hydroxyhexanoyl-CoA. (S)-Hydroxyhexanoyl-CoA <=> trans-Hex-2-enoyl-CoA + H2O (R04749, EC 4.2.1.17). Catalysed by enoyl-CoA hydratase: NIBR502771_02490.
Step 23: (S)-Hydroxyhexanoyl-CoA <=> 3-Oxohexanoyl-CoA. Reaction R04748. No gene is listed for this step.
Step 24: 3-Oxohexanoyl-CoA <=> Butanoyl-CoA + Acetyl-CoA. Acetyl-CoA + Butanoyl-CoA <=> CoA + 3-Oxohexanoyl-CoA (R01177, EC 2.3.1.16, 2.3.1.9). Catalysed by acetyl-CoA C-acetyltransferase: NIBR502771_02470, NIBR502771_03200, NIBR502771_10795, NIBR502771_15040, NIBR502771_15200; acetyl-CoA acyltransferase: NIBR502771_17255.
Step 25: Butanoyl-CoA <=> Crotonoyl-CoA. Butanoyl-CoA + FAD <=> FADH2 + Crotonoyl-CoA (R01175, EC 1.3.3.6). Catalysed by acyl-CoA oxidase: NIBR502771_15050.
Step 26: Crotonoyl-CoA <=> (S)-3-Hydroxybutanoyl-CoA. (S)-3-Hydroxybutanoyl-CoA <=> Crotonoyl-CoA + H2O (R03026, EC 4.2.1.17). Catalysed by enoyl-CoA hydratase: NIBR502771_02490.
Step 27: (S)-3-Hydroxybutanoyl-CoA <=> Acetoacetyl-CoA. Reaction R01975. No gene is listed for this step.
Step 28: Acetoacetyl-CoA <=> Acetyl-CoA. 2 Acetyl-CoA <=> CoA + Acetoacetyl-CoA (R00238, EC 2.3.1.16, 2.3.1.9). Catalysed by acetyl-CoA C-acetyltransferase: NIBR502771_02470, NIBR502771_03200, NIBR502771_10795, NIBR502771_15040, NIBR502771_15200; acetyl-CoA acyltransferase: NIBR502771_17255.

[Fatty acid biosynthesis, initiation (module M00082, partly present)]
Step 1: Acetyl-CoA => Malonyl-CoA. ATP + Acetyl-CoA + HCO3- <=> ADP + Orthophosphate + Malonyl-CoA (R00742, EC 6.4.1.2). Catalysed by acetyl-CoA/propionyl-CoA/long-chain acyl-CoA carboxylase, biotin carboxylase, biotin carboxyl carrier protein: NIBR502771_00100, NIBR502771_19205.
Step 2: Malonyl-CoA => Malonyl-[acyl-carrier protein]. Malonyl-CoA + Acyl-carrier protein <=> CoA + Malonyl-[acyl-carrier protein] (R01626, EC 2.3.1.39). Catalysed by [acyl-carrier-protein] S-malonyltransferase: NIBR502771_13325.
Step 3: From the substrate of step 1: Acetyl-CoA => Acetyl-[acyl-carrier protein]. Reaction R01624. No gene is listed for this step.
Step 4: Acetyl-[acyl-carrier protein] + Malonyl-[acyl-carrier protein] => Acetoacetyl-[acp]. Acetyl-[acyl-carrier protein] + Malonyl-[acyl-carrier protein] <=> Acetoacetyl-[acp] + CO2 + Acyl-carrier protein (R04355, EC 2.3.1.179). Catalysed by 3-oxoacyl-[acyl-carrier-protein] synthase II: NIBR502771_03800, NIBR502771_13310.
- Alternative to steps 3-4: Acetyl-CoA + Malonyl-[acyl-carrier protein] => Acetoacetyl-[acp]. Acetyl-CoA + Malonyl-[acyl-carrier protein] <=> Acetoacetyl-[acp] + CoA + CO2 (R10707, EC 2.3.1.180). Catalysed by 3-oxoacyl-[acyl-carrier-protein] synthase III: NIBR502771_13320.

[Further reactions]
- Acetoacetyl-[acp] => (3R)-3-Hydroxybutanoyl-[acyl-carrier protein]. (3R)-3-Hydroxybutanoyl-[acyl-carrier protein] + NADP+ <=> Acetoacetyl-[acp] + NADPH + H+ (R04533, EC 1.1.1.100). Catalysed by 3-oxoacyl-[acyl-carrier protein] reductase: NIBR502771_10455, NIBR502771_15035, NIBR502771_15135.
- Butyryl-[acp] + Malonyl-[acyl-carrier protein] => 3-Oxohexanoyl-[acp]. Butyryl-[acp] + Malonyl-[acyl-carrier protein] <=> 3-Oxohexanoyl-[acp] + CO2 + Acyl-carrier protein (R04952, EC 2.3.1.179). Catalysed by 3-oxoacyl-[acyl-carrier-protein] synthase II: NIBR502771_03800, NIBR502771_13310.
- 3-Oxohexanoyl-[acp] => (3R)-3-Hydroxyhexanoyl-[acyl-carrier protein]. (3R)-3-Hydroxyhexanoyl-[acyl-carrier protein] + NADP+ <=> 3-Oxohexanoyl-[acp] + NADPH + H+ (R04953, EC 1.1.1.100). Catalysed by 3-oxoacyl-[acyl-carrier protein] reductase: NIBR502771_10455, NIBR502771_15035, NIBR502771_15135.
- Hexanoyl-[acp] + Malonyl-[acyl-carrier protein] => 3-Oxooctanoyl-[acp]. Hexanoyl-[acp] + Malonyl-[acyl-carrier protein] <=> 3-Oxooctanoyl-[acp] + CO2 + Acyl-carrier protein (R04957, EC 2.3.1.179). Catalysed by 3-oxoacyl-[acyl-carrier-protein] synthase II: NIBR502771_03800, NIBR502771_13310.
- 3-Oxooctanoyl-[acp] => (3R)-3-Hydroxyoctanoyl-[acyl-carrier protein]. (3R)-3-Hydroxyoctanoyl-[acyl-carrier protein] + NADP+ <=> 3-Oxooctanoyl-[acp] + NADPH + H+ (R04536, EC 1.1.1.100). Catalysed by 3-oxoacyl-[acyl-carrier protein] reductase: NIBR502771_10455, NIBR502771_15035, NIBR502771_15135.
- Octanoyl-[acp] + Malonyl-[acyl-carrier protein] => 3-Oxodecanoyl-[acp]. Octanoyl-[acp] + Malonyl-[acyl-carrier protein] <=> 3-Oxodecanoyl-[acp] + CO2 + Acyl-carrier protein (R04960, EC 2.3.1.179). Catalysed by 3-oxoacyl-[acyl-carrier-protein] synthase II: NIBR502771_03800, NIBR502771_13310.
- 3-Oxodecanoyl-[acp] => (3R)-3-Hydroxydecanoyl-[acyl-carrier protein]. (3R)-3-Hydroxydecanoyl-[acyl-carrier protein] + NADP+ <=> 3-Oxodecanoyl-[acp] + NADPH (R04534, EC 1.1.1.100). Catalysed by 3-oxoacyl-[acyl-carrier protein] reductase: NIBR502771_10455, NIBR502771_15035, NIBR502771_15135.
- Decanoyl-[acp] + Malonyl-[acyl-carrier protein] => 3-Oxododecanoyl-[acp]. Decanoyl-[acp] + Malonyl-[acyl-carrier protein] <=> 3-Oxododecanoyl-[acp] + CO2 + Acyl-carrier protein (R04963, EC 2.3.1.179). Catalysed by 3-oxoacyl-[acyl-carrier-protein] synthase II: NIBR502771_03800, NIBR502771_13310.
- 3-Oxododecanoyl-[acp] => (3R)-3-Hydroxydodecanoyl-[acyl-carrier protein]. (3R)-3-Hydroxydodecanoyl-[acyl-carrier protein] + NADP+ <=> 3-Oxododecanoyl-[acp] + NADPH + H+ (R04964, EC 1.1.1.100). Catalysed by 3-oxoacyl-[acyl-carrier protein] reductase: NIBR502771_10455, NIBR502771_15035, NIBR502771_15135.
- Dodecanoyl-[acyl-carrier protein] + Malonyl-[acyl-carrier protein] => 3-Oxotetradecanoyl-[acp]. Dodecanoyl-[acyl-carrier protein] + Malonyl-[acyl-carrier protein] <=> 3-Oxotetradecanoyl-[acp] + CO2 + Acyl-carrier protein (R04726, EC 2.3.1.179). Catalysed by 3-oxoacyl-[acyl-carrier-protein] synthase II: NIBR502771_03800, NIBR502771_13310.
- 3-Oxotetradecanoyl-[acp] => (3R)-3-Hydroxytetradecanoyl-[acyl-carrier protein]. (3R)-3-Hydroxytetradecanoyl-[acyl-carrier protein] + NADP+ <=> 3-Oxotetradecanoyl-[acp] + NADPH + H+ (R04566, EC 1.1.1.100). Catalysed by 3-oxoacyl-[acyl-carrier protein] reductase: NIBR502771_10455, NIBR502771_15035, NIBR502771_15135.
- Tetradecanoyl-[acp] + Malonyl-[acyl-carrier protein] => 3-Oxohexadecanoyl-[acp]. Tetradecanoyl-[acp] + Malonyl-[acyl-carrier protein] <=> 3-Oxohexadecanoyl-[acp] + CO2 + Acyl-carrier protein (R04968, EC 2.3.1.179). Catalysed by 3-oxoacyl-[acyl-carrier-protein] synthase II: NIBR502771_03800, NIBR502771_13310.
- 3-Oxohexadecanoyl-[acp] => (3R)-3-Hydroxypalmitoyl-[acyl-carrier protein]. (3R)-3-Hydroxypalmitoyl-[acyl-carrier protein] + NADP+ <=> 3-Oxohexadecanoyl-[acp] + NADPH + H+ (R04543, EC 1.1.1.100). Catalysed by 3-oxoacyl-[acyl-carrier protein] reductase: NIBR502771_10455, NIBR502771_15035, NIBR502771_15135.
- (6Z,9Z,12Z,15Z,18Z,21Z)-Tetracosahexaenoyl-CoA => (2E,6Z,9Z,12Z,15Z,18Z,21Z)-Tetracosaheptaenoyl-CoA. (6Z,9Z,12Z,15Z,18Z,21Z)-Tetracosahexaenoyl-CoA + Oxygen <=> (2E,6Z,9Z,12Z,15Z,18Z,21Z)-Tetracosaheptaenoyl-CoA + Hydrogen peroxide (R07934, EC 1.3.3.6). Catalysed by acyl-CoA oxidase: NIBR502771_15050.
- (6Z,9Z,12Z,15Z,18Z)-Tetracosapentaenoyl-CoA => (2E,6Z,9Z,12Z,15Z,18Z)-Tetracosahexaenoyl-CoA. (6Z,9Z,12Z,15Z,18Z)-Tetracosapentaenoyl-CoA + Oxygen <=> (2E,6Z,9Z,12Z,15Z,18Z)-Tetracosahexaenoyl-CoA + Hydrogen peroxide (R07950, EC 1.3.3.6). Catalysed by acyl-CoA oxidase: NIBR502771_15050.
- Hexadecanoic acid => Palmitoyl-CoA. ATP + Hexadecanoic acid + CoA <=> AMP + Palmitoyl-CoA + Diphosphate (R01280, EC 6.2.1.3). Catalysed by long-chain-fatty-acid---CoA ligase: NIBR502771_03205, NIBR502771_17795, NIBR502771_19460.
- Hexadecanoyl-[acp] => 3-Oxostearoyl-[acp]. Hexadecanoyl-[acp] + Malonyl-[acyl-carrier protein] <=> 3-Oxostearoyl-[acp] + Acyl-carrier protein + CO2 (R07762, EC 2.3.1.179). Catalysed by 3-oxoacyl-[acyl-carrier-protein] synthase II: NIBR502771_03800, NIBR502771_13310.
- 3-Oxostearoyl-[acp] => (3R)-3-Hydroxyoctadecanoyl-[acyl-carrier protein]. 3-Oxostearoyl-[acp] + NADPH + H+ <=> (3R)-3-Hydroxyoctadecanoyl-[acyl-carrier protein] + NADP+ (R07763, EC 1.1.1.100). Catalysed by 3-oxoacyl-[acyl-carrier protein] reductase: NIBR502771_10455, NIBR502771_15035, NIBR502771_15135.
- Links Stearoyl-CoA and Oleoyl-CoA. Stearoyl-CoA + NADPH + H+ + Oxygen <=> Oleoyl-CoA + NADP+ + 2 H2O (R12048, EC 1.14.19.-). Catalysed by NADPH-dependent stearoyl-CoA 9-desaturase: NIBR502771_08170; stearoyl-CoA 9-desaturase NADPH oxidoreductase: NIBR502771_08165.

[Modules complete in this genome]
- beta-Oxidation, acyl-CoA synthesis (M00086)
